One subsystem of KBase model GCF_000803645.1, a genome-scale metabolic model of Sphingopyxis fribergensis: 8 reactions and 15 genes.
The model file names no subsystems; reactions are grouped by the subsystem or pathway that their identifiers have in BiGG, VMH, KEGG or MetaCyc, so a group may be only a fragment of its pathway.

1. 2-phenylacetamide amidohydrolase, EC 3.5.1.4
   H2O + H+ + 2-Phenylacetamide <=> NH3 + PACT  (cytosol)
   Genes: SKP52_RS15190

2. Phenylacetate:CoA ligase, EC 6.2.1.30
   ATP + CoA + PACT => PPi + AMP + 2 H+ + Phenylacetyl-CoA  (cytosol)
   Genes: SKP52_RS01025

3. L-Phenylalanine,tetrahydrobiopterin:oxygen oxidoreductase (4-hydroxylating), EC 1.14.16.1
   O2 + L-Phenylalanine + Tetrahydrobiopterin => H2O + L-Tyrosine + Dihydrobiopterin  (cytosol)
   Genes: SKP52_RS17235 and SKP52_RS06805

4. (S)-3-hydroxyacyl-CoA:NAD+ oxidoreductase, EC 1.1.1.157, 1.1.1.35
   NAD + 4 H+ + (3S)-3-Hydroxyadipyl-CoA <=> NADH + 3-Oxoadipyl-CoA  (cytosol)
   Genes: SKP52_RS01085 and SKP52_RS22040 and SKP52_RS19090 and SKP52_RS01035 and SKP52_RS19195

5. 4-hydroxy-2-oxopentanoate pyruvate-lyase (acetaldehyde-forming), EC 4.1.3.39
   Pyruvate + Acetaldehyde <=> 4-Hydroxy-2-oxovalerate  (cytosol)
   Genes: SKP52_RS00940

6. 2-oxopent-4-enoate hydratase, EC 4.2.1.80
   H2O + Oxopent-4-enoate => 4-Hydroxy-2-oxovalerate  (cytosol)
   Genes: SKP52_RS19270 and SKP52_RS00930

7. L-Phenylalanine:2-oxoglutarate aminotransferase, EC 2.6.1.1, 2.6.1.5, 2.6.1.57
   2-Oxoglutarate + L-Phenylalanine <=> L-Glutamate + Phenylpyruvate  (cytosol)
   Genes: SKP52_RS20340

8. Phenylpyruvate:oxygen oxidoreductase (hydroxylating,decarboxylating), EC 1.13.11.27
   O2 + Phenylpyruvate => CO2 + 2-Hydroxyphenylacetate  (cytosol)
   Genes: SKP52_RS02010 and SKP52_RS12835

Subsystem: Phenylalanine metabolism